Organism: Saccharomyces cerevisiae S288C
Source: YMDB

## Reactions of these enzymes among the pathway's metabolites
1. PA(10:0/12:0) + Hydrogen Ion + Cytidine triphosphate => Pyrophosphate + CDP-DG(10:0/12:0); enzyme: Phosphatidate cytidylyltransferase (CDS1), Phosphatidate cytidylyltransferase, mitochondrial (TAM41)
2. CDP-DG(10:0/12:0) + Glycerol 3-phosphate => PGP(16:0/16:0) + Hydrogen Ion + Cytidine monophosphate; enzyme: CDP-diacylglycerol--glycerol-3-phosphate 3-phosphatidyltransferase (PGS1)
3. PGP(16:0/16:0) + water => phosphate + PG(16:0/16:0); enzyme: Phosphatidylglycerophosphatase GEP4, mitochondrial (GEP4)
4. PG(16:0/16:0) + CDP-DG(12:0/26:1(9Z)) => Cytidine monophosphate + Hydrogen Ion + CL(10:0/12:0/12:0/26:1(9Z)); enzyme: Cardiolipin synthase (CRD1)
5. CL(10:0/12:0/12:0/26:1(9Z)) => 1-MLCL(0:0/10:0/12:0/12:0); enzyme: Cld1p (N1P9W4)
6. 2-MLCL(10:0/12:0/12:0/0:0) => CL(10:0/12:0/12:0/26:1(9Z)); enzyme: Taz1p (N1NWI7)

## Proteins
Probable 1-acyl-sn-glycerol-3-phosphate acyltransferase (SLC1, YDL052C, P33333); Glycerol-3-phosphate O-acyltransferase 1 (GPT1, YBL011W, P32784); Glycerol-3-phosphate O-acyltransferase 2 (GPT2, YKR067W, P36148); Lysophospholipid acyltransferase (ALE1, YOR175C, Q08548); CDP-diacylglycerol--glycerol-3-phosphate 3-phosphatidyltransferase (PGS1, YCL004W, P25578); Phosphatidate cytidylyltransferase (CDS1, YBR029C, P38221); Cardiolipin synthase (CRD1, YDL142C, Q07560); Lipase 5 (TGL5, YOR081C, Q12043); Lipase 4 (TGL4, YKR089C, P36165); Phosphatidylglycerophosphatase GEP4, mitochondrial (GEP4, YHR100C, P38812); Taz1p (N1NWI7); Cld1p (N1P9W4); Mitochondrial distribution and morphology protein 35 (MDM35, YKL053C-A, O60200); Mitochondrial distribution and morphology protein 10 (MDM10, YAL010C, P18409); Maintenance of mitochondrial morphology protein 1 (MMM1, YLL006W, P41800); Mitochondrial distribution and morphology protein 34 (MDM34, YGL219C, P53083); Phosphatidate cytidylyltransferase, mitochondrial (TAM41, YGR046W, P53230); Protein UPS1, mitochondrial (UPS1, YLR193C, Q05776); Lysophosphatidic acid:oleoyl-CoA acyltransferase 1 (LOA1, YPR139C, Q06508); Mitochondrial distribution and morphology protein 12 (MDM12, YOL009C, Q92328)

## Metabolites
Coenzyme A; Glycerol 3-phosphate; Pyrophosphate; LPA(16:0/0:0); Cytidine triphosphate; Palmityl-CoA; Dihydroxyacetone phosphate; Cytidine monophosphate; NADPH; NADP; hexadec-2-enoyl-CoA; palmitoyl-CoA; hydron; water; phosphate; PA(16:0/16:1(9Z)); CL(10:0/12:0/12:0/26:1(9Z)); 1-MLCL(0:0/10:0/12:0/12:0); 2-MLCL(10:0/12:0/12:0/0:0); CDP-DG(10:0/12:0); CDP-DG(12:0/26:1(9Z)); PA(10:0/12:0); PGP(16:0/16:0); PG(16:0/16:0); Glycerone phosphate

Pathway: Cardiolipin Biosynthesis CL(10:0/12:0/12:0/26:1(9Z)) (PW003744)